Purine and Pyrimidine Biosynthesis in Nitrosomonas europaea
Subsystem of iGC535_Methane (abzuniga22/gem3), a genome-scale metabolic model of Nitrosomonas europaea. It holds 3 reactions and 3 genes.

1. Phosphoribosylaminoimidazole carboxylase (mutase rxn), EC 5.4.99.18
   5-amino-1-(5-phospho-D-ribosyl)imidazole-4-carboxylate <-> 5-phosphoribosyl-5-carboxyaminoimidazole  (cytosol)
   Genes: ALW85_RS04540
   Note: Reaction included by getModelFromHomology

2. GMP synthase, EC 6.3.5.2
   ATP + Ammonium + Xanthosine 5'-phosphate -> AMP + GMP + 2 H+ + Diphosphate  (cytosol)
   Genes: ALW85_RS00520
   Note: Reaction included by getModelFromHomology

3. Dihydoorotic acid dehydrogenase (quinone8)
   (S)-Dihydroorotate + Ubiquinone-8 -> Orotate + Ubiquinol-8  (cytosol)
   Genes: ALW85_RS11605